ACHN_Zielinski_2017_core (PhysiCelldFBA/dfba_sbml_models): Reactions with no subsystem
Organism: Homo sapiens
21 reactions and 15 genes.

1. acetyl-CoA C-acetyltransferase (ACACT1)
   2 Acetyl-CoA <=> Acetoacetyl-CoA + CoA  (cytosol)
   Genes: ACAT2

2. Hydroxymethylglutaryl CoA synthase (ir) (HMGCOASi)
   Acetoacetyl-CoA + Acetyl-CoA + H2O => CoA + H+ + Hydroxymethylglutaryl-CoA  (cytosol)
   Genes: HMGCS1 or HMGCS1

3. acetyl-CoA C-acetyltransferase, mitochondrial (ACACT1rm)
   2 Acetyl-CoA <=> Acetoacetyl-CoA + CoA  (mitochondrion)
   Genes: (HADHA and HADHB) or ACAT1

4. adenylosuccinate lyase (ADSL1)
   N6-(1,2-Dicarboxyethyl)-AMP => AMP + Fumarate  (cytosol)
   Genes: ADSL or ADSL

5. adenylosuccinate lyase (ADSL2)
   (S)-2-[5-Amino-1-(5-phospho-D-ribosyl)imidazole-4-carboxamido]succinate => 5-Amino-1-(5-Phospho-D-ribosyl)imidazole-4-carboxamide + Fumarate  (cytosol)
   Genes: ADSL or ADSL

6. aspartate carbamoyltransferase (reversible) (ASPCTr)
   L-Aspartate + Carbamoyl phosphate <=> N-Carbamoyl-L-aspartate + H+ + Phosphate  (cytosol)
   Genes: CAD

7. C-14 sterol reductase (r0780)
   4,4-dimethylcholesta-8,14,24-trienol + H+ + NADPH <=> 4,4-dimethylzymosterol + NADP+  (endoplasmic reticulum)
   Genes: TM7SF2

8. carnitine O-acetyltransferase (CSNAT)
   Acetyl-CoA + L-Carnitine <=> O-Acetylcarnitine + CoA  (cytosol)

9. cytidylate kinase (CMP,CTP) (CYTK6)
   CMP + CTP <=> 2 CDP  (cytosol)
   Genes: CMPK1

10. glutamate dehydrogenase (NAD) (mitochondrial) (GLUDxm)
   L-Glutamate + H2O + NAD+ => 2-Oxoglutarate + H+ + NADH + Ammonium  (mitochondrion)
   Genes: GLUD2 or GLUD1

11. Isocitrate dehydrogenase (NADP+) (ICDHyrm)
   Isocitrate + NADP+ <=> 2-Oxoglutarate + CO2 + NADPH  (mitochondrion)
   Genes: IDH2

12. carboxylic acid dissociation (H2CO3D2)
   H+ + Bicarbonate <=> carbonic acid  (cytosol)

13. RE0344C
   H2O + Stearoyl-CoA (n-C18:0CoA) <=> CoA + H+ + octadecanoate (n-C18:0)  (cytosol)
   Genes: ACOT6 or ACOT1 or BAAT

14. biomass_reaction
   0.587929 L-Alanine [cytosol] + 0.38028 L-Arginine [cytosol] + 0.323313 L-Asparagine [cytosol] + 0.261396 L-Aspartate [cytosol] + 35 ATP [cytosol] + 0.000624253 cardiolipin (homo sapiens) [cytosol] + 0.0334353 CTP [cytosol] + 0.00103217 diacylglycerol (homo sapiens) [cytosol] + 0.0145575 dATP [cytosol] + 0.00976962 dCTP [cytosol] + 0.0097481 dGTP [cytosol] + 0.0145463 dTTP [cytosol] + 0.319051 L-Glutamine [cytosol] + 0.387401 L-Glutamate [cytosol] + 0.504294 Glycine [cytosol] + 0.0344792 glycogen, structure 2 (glycogenin-1,6-{7[1,4-Glc], 4[1,4-Glc]}) [cytosol] + 0.055967 GTP [cytosol] + 35 H2O [cytosol] + 0.00829323 Hexadecanoate (n-C16:0) [cytosol] + 0.00331542 Hexadecenoate (n-C16:1) [cytosol] + 0.319813 L-Isoleucine [cytosol] + 0.548692 L-Leucine [cytosol] + 0.00247033 lysophosphatidylcholine (homo sapiens) [cytosol] + 0.552717 L-Lysine [cytosol] + 0.00145589 monoacylglycerol 2 (homo sapiens) [cytosol] + 0.00496087 octadecanoate (n-C18:0) [cytosol] + 0.0280855 octadecenoate (n-C18:1) [cytosol] + 0.0106446 phosphatidic acid (homo sapiens) [cytosol] + 0.0050159 phosphatidylinositol (homo sapiens) [cytosol] + 0.0228784 Phosphatidylcholine (homo sapiens) [cytosol] + 0.0182112 phosphatidylethanolamine (homo sapiens) [cytosol] + 0.170743 L-Phenylalanine [cytosol] + 0.00680845 phosphatidylserine (homo sapiens) [cytosol] + 0.385852 L-Serine [cytosol] + 0.0102153 sphingomyelin (homo sapiens) [cytosol] + 0.378004 L-Threonine [cytosol] + 0.0398475 L-Tryptophan [cytosol] + 0.150141 L-Tyrosine [cytosol] + 0.063323 UTP [cytosol] + 0.385554 L-Valine [cytosol] + 0.23785 L-Proline [mitochondrion] + 0.0291851 Cholesterol [endoplasmic reticulum] + 0.0249167 cholesterol ester [endoplasmic reticulum] => 35 ADP [cytosol] + 35 H+ [cytosol] + 35 Phosphate [cytosol]

15. RE3245C
   H2O + Octadecenoyl-CoA (n-C18:1CoA) => CoA + H+ + octadecenoate (n-C18:1)  (cytosol)

16. RE3347C
   FAD + H+ + NADH => FADH2 + NAD+  (cytosol)

17. THR3D
   NAD+ + L-Threonine => H+ + NADH + L-2-Amino-3-oxobutanoate  (cytosol)

18. FTHFDHm
   10-Formyltetrahydrofolate + H2O + NADP+ => CO2 + H+ + NADPH + 5,6,7,8-Tetrahydrofolate  (mitochondrion)

19. DM_nadph[c]
   NADPH => H+ + NADP+  (cytosol)

20. DM_nadph[m]
   NADPH => H+ + NADP+  (mitochondrion)

21. DM_nadh_trans[m]
   NADH + NADP+ => NAD+ + NADPH  (mitochondrion)

Genes: ACAT2, HADHA, HADHB, ACAT1, ADSL, CAD, TM7SF2, CMPK1, GLUD2, GLUD1, HMGCS1, IDH2, ACOT6, ACOT1, BAAT